D-galactose degradation I (Leloir pathway) in an organism or community that the file does not name
Subsystem of B_producta (DriesClose/Validation-PaRMMoSaHN), a genome-scale metabolic model of an organism or community that the file does not name. It holds 14 reactions and 9 genes.

reaction | equation | compartment | EC | gene rule | PMID
UDPglucose 4-epimerase | UDP-glucose ⇌ UDP-galactose | cytosol | 5.1.3.2 | OCPOBL_00015 | -
UDPglucose:alpha-D-galactose-1-phosphate uridylyltransferase | UDP-glucose + D-Galactose 1-phosphate ⇌ Glucose-1-phosphate + UDP-galactose | cytosol | 2.7.7.12 | OCPOBL_05035 | -
alpha-D-Glucose 1-phosphate 1,6-phosphomutase | Glucose-1-phosphate ⇌ D-glucose-6-phosphate | cytosol | 5.4.2.2, 2.7.5.1 | OCPOBL_10225 or OCPOBL_27565 | -
alpha-D-glucose 1,6-phosphomutase | Glucose-1-phosphate ⇌ beta-D-Glucose 6-phosphate | cytosol | 5.4.2.2, 2.7.5.1 | OCPOBL_10225 or OCPOBL_27565 | -
UDP-N-acetyl-D-glucosamine 4-epimerase | UDP-N-acetylglucosamine ⇌ UDP-N-acetyl-D-galactosamine | cytosol | 5.1.3.2 | OCPOBL_00015 | -
D-Ribose 1,5-phosphomutase | Ribose 1-phosphate ⇌ ribose-5-phosphate | cytosol | 5.4.2.7, 2.7.5.6 | OCPOBL_01115 or OCPOBL_10225 or OCPOBL_11070 or OCPOBL_15870 or OCPOBL_27565 | -
D-glucose 1-epimerase | D-Glucose ⇌ beta-D-Glucose | cytosol | 5.1.3.3 | OCPOBL_09625 | -
dTDPglucose 4-epimerase | dTDPglucose ⇌ dTDP-galactose | cytosol | 5.1.3.2 | OCPOBL_00015 | -
alpha-D-Hexose 1-phosphate 1,6-phosphomutase | alpha-D-Hexose 1-phosphate ⇌ alpha-D-Hexose 6-phosphate | cytosol | 5.4.2.2, 2.7.5.1 | OCPOBL_10225 or OCPOBL_27565 | -
aldose-1-epimerase | beta D-Galactose ⇌ Galactose | cytosol | 5.1.3.3 | OCPOBL_09625 | -
ATP:D-galactose 1-phosphotransferase | ATP + Galactose → H+ + ADP + D-Galactose 1-phosphate | cytosol | 2.7.1.6 | OCPOBL_05030 | -
D-Ribose 1,5-phosphomutase | Ribose 1-phosphate ⇌ alpha-D-Ribose 5-phosphate | cytosol | 5.4.2.7, 2.7.5.6 | OCPOBL_01115 or OCPOBL_10225 or OCPOBL_11070 or OCPOBL_15870 or OCPOBL_27565 | -
ATP:D-galactose 1-phosphotransferase | ATP + beta D-Galactose → H+ + ADP + D-Galactose 1-phosphate | cytosol | 2.7.1.6 | OCPOBL_05030 | -
ATP:D-galactose 1-phosphotransferase | ATP + alpha-D-Galactose → H+ + ADP + D-Galactose 1-phosphate | cytosol | 2.7.1.6 | OCPOBL_05030 | -